AGORA2 Staphylococcus aureus M0964: Fatty acid synthesis
Organism: Staphylococcus aureus M0964
124 reactions and 11 genes.

- 2-methylpropionyl-ACP,isobutyryl-ACP + H+ + Malonyl-[acyl-carrier protein] -> 4-methyl-3-oxo-pentanoyl-ACP + acyl carrier protein + CO2 in the cytosol. 2-methylpropionyl-ACPmalonyl-[acyl-carrier-protein] C-acyltransferase (decarboxylating) (EC 2.3.1.41), encoded by WUM_RS08485 and WUM_RS08480.
- 4-methyl-3-oxo-pentanoyl-ACP + H+ + NADPH <-> 4-methyl-3-hydroxy-pentanoyl-ACP + NADP+ in the cytosol. 4-methyl-3-oxo-pentanoyl-ACPNADP+ oxidoreductase (EC 1.1.1.100), encoded by WUM_RS09690.
- 3-methylbutanoyl-ACP,isovaleryl-ACP + H+ + Malonyl-[acyl-carrier protein] -> 5-methyl-3-oxo-hexanoyl-ACP + acyl carrier protein + CO2 in the cytosol. 3-methylbutanoyl-ACPmalonyl-[acyl-carrier-protein] C-acyltransferase (decarboxylating) (EC 2.3.1.41), encoded by WUM_RS08485 and WUM_RS08480.
- 5-methyl-3-oxo-hexanoyl-ACP + H+ + NADPH <-> 5-methyl-3-hydroxy-hexanoyl-ACP + NADP+ in the cytosol. 5-methyl-3-oxo-hexanoyl-ACPNADP+ oxidoreductase (EC 1.1.1.100), encoded by WUM_RS09690.
- 5-methyl-3-hydroxy-hexanoyl-ACP -> 5-methyl-trans-hex-2-enoyl-ACP + H2O in the cytosol. 5-methyl-3-hydroxy-hexanoyl-ACP hydro-lyase (EC 4.2.1.59), no gene assigned.
- 5-methyl-trans-hex-2-enoyl-ACP + H+ + NADH -> 5-methyl-hexanoyl-ACP + NAD+ in the cytosol. 5-methyl-trans-hex-2-enoyl-ACPNAD+ oxidoreductase (A-specific) (EC 1.3.1.9), encoded by WUM_RS08615.
- 5-methyl-hexanoyl-ACP + H+ + Malonyl-[acyl-carrier protein] -> 7-methyl-3-oxo-octanoyl-ACP + acyl carrier protein + CO2 in the cytosol. 5-methyl-hexanoyl-ACPmalonyl-[acyl-carrier-protein] C-acyltransferase (decarboxylating) (EC 2.3.1.41), encoded by WUM_RS08480 and WUM_RS08485.
- 7-methyl-3-oxo-octanoyl-ACP + H+ + NADPH <-> 7-methyl-3-hydroxy-octanoyl-ACP + NADP+ in the cytosol. 7-methyl-3-oxo-octanoyl-ACPNADP+ oxidoreductase (EC 1.1.1.100), encoded by WUM_RS09690.
- 7-methyl-3-hydroxy-octanoyl-ACP -> 7-methyl-trans-oct-2-enoyl-ACP + H2O in the cytosol. 7-methyl-3-hydroxy-octanoyl-ACP hydro-lyase (EC 4.2.1.59), no gene assigned.
- 7-methyl-trans-oct-2-enoyl-ACP + H+ + NADH -> 7-methyl-octanoyl-ACP + NAD+ in the cytosol. 7-methyl-trans-oct-2-enoyl-ACPNAD+ oxidoreductase (A-specific) (EC 1.3.1.9), encoded by WUM_RS08615.
- 7-methyl-octanoyl-ACP + H+ + Malonyl-[acyl-carrier protein] -> 9-methyl-3-oxo-decanoyl-ACP + acyl carrier protein + CO2 in the cytosol. 7-methyl-octanoyl-ACPmalonyl-[acyl-carrier-protein] C-acyltransferase (decarboxylating) (EC 2.3.1.41), encoded by WUM_RS08480 and WUM_RS08485.
- 9-methyl-3-oxo-decanoyl-ACP + H+ + NADPH <-> 9-methyl-3-hydroxy-decanoyl-ACP + NADP+ in the cytosol. 9-methyl-3-oxo-decanoyl-ACPNADP+ oxidoreductase (EC 1.1.1.100), encoded by WUM_RS09690.
- 9-methyl-3-hydroxy-decanoyl-ACP -> 9-methyl-trans-dec-2-enoyl-ACP + H2O in the cytosol. 9-methyl-3-hydroxy-decanoyl-ACP hydro-lyase (EC 4.2.1.59), no gene assigned.
- 9-methyl-trans-dec-2-enoyl-ACP + H+ + NADH -> 9-methyl-decanoyl-ACP + NAD+ in the cytosol. 9-methyl-trans-dec-2-enoyl-ACPNAD+ oxidoreductase (A-specific) (EC 1.3.1.9), encoded by WUM_RS08615.
- 9-methyl-decanoyl-ACP + H+ + Malonyl-[acyl-carrier protein] -> 11-methyl-3-oxo-dodecanoyl-ACP + acyl carrier protein + CO2 in the cytosol. 9-methyl-decanoyl-ACPmalonyl-[acyl-carrier-protein] C-acyltransferase (decarboxylating) (EC 2.3.1.41), encoded by WUM_RS08485 and WUM_RS08480.
- 11-methyl-3-oxo-dodecanoyl-ACP + H+ + NADPH <-> 11-methyl-3-hydroxy-dodecanoyl-ACP + NADP+ in the cytosol. 11-methyl-3-oxo-dodecanoyl-ACPNADP+ oxidoreductase (EC 1.1.1.100), encoded by WUM_RS09690.
- 11-methyl-3-hydroxy-dodecanoyl-ACP -> 11-methyl-trans-dodec-2-enoyl-ACP + H2O in the cytosol. 11-methyl-3-hydroxy-dodecanoyl-ACP hydro-lyase (EC 4.2.1.59), no gene assigned.
- 11-methyl-trans-dodec-2-enoyl-ACP + H+ + NADH -> 11-methyl-dodecanoyl-ACP + NAD+ in the cytosol. 11-methyl-trans-dodec-2-enoyl-ACPNAD+ oxidoreductase (A-specific) (EC 1.3.1.9), encoded by WUM_RS08615.
- 11-methyl-dodecanoyl-ACP + H+ + Malonyl-[acyl-carrier protein] -> 13-methyl-3-oxo-tetra-decanoyl-ACP + acyl carrier protein + CO2 in the cytosol. 11-methyl-dodecanoyl-ACPmalonyl-[acyl-carrier-protein] C-acyltransferase (decarboxylating) (EC 2.3.1.41), encoded by WUM_RS08485 and WUM_RS08480.
- 13-methyl-3-oxo-tetra-decanoyl-ACP + H+ + NADPH <-> 13-methyl-3-hydroxy-tetra-decanoyl-ACP + NADP+ in the cytosol. 13-methyl-3-oxo-tetra-decanoyl-ACPNADP+ oxidoreductase (EC 1.1.1.100), encoded by WUM_RS09690.
- 13-methyl-3-hydroxy-tetra-decanoyl-ACP -> 13-methyl-trans-tetra-dec-2-enoyl-ACP + H2O in the cytosol. 13-methyl-3-hydroxy-tetra-decanoyl-ACP hydro-lyase (EC 4.2.1.59), no gene assigned.
- 13-methyl-trans-tetra-dec-2-enoyl-ACP + H+ + NADH -> 13-methyl-tetra-decanoyl-ACP + NAD+ in the cytosol. 13-methyl-trans-tetra-dec-2-enoyl-ACPNAD+ oxidoreductase (A-specific) (EC 1.3.1.9), encoded by WUM_RS08615.
- 13-methyl-tetra-decanoyl-ACP + H+ + Malonyl-[acyl-carrier protein] -> 15-methyl-3-oxo-hexa-decanoyl-ACP + acyl carrier protein + CO2 in the cytosol. 13-methyl-tetra-decanoyl-ACPmalonyl-[acyl-carrier-protein] C-acyltransferase (decarboxylating) (EC 2.3.1.41), encoded by WUM_RS08480 and WUM_RS08485.
- 15-methyl-3-oxo-hexa-decanoyl-ACP + H+ + NADPH <-> 15-methyl-3-hydroxy-hexa-decanoyl-ACP + NADP+ in the cytosol. 15-methyl-3-oxo-hexa-decanoyl-ACPNADP+ oxidoreductase (EC 1.1.1.100), encoded by WUM_RS09690.
- 15-methyl-3-hydroxy-hexa-decanoyl-ACP -> 15-methyl-trans-hexa-dec-2-enoyl-ACP + H2O in the cytosol. 15-methyl-3-hydroxy-hexa-decanoyl-ACP hydro-lyase (EC 4.2.1.59), no gene assigned.
- 15-methyl-trans-hexa-dec-2-enoyl-ACP + H+ + NADH -> 15-methyl-hexa-decanoyl-ACP + NAD+ in the cytosol. 15-methyl-trans-hexa-dec-2-enoyl-ACPNAD+ oxidoreductase (A-specific) (EC 1.3.1.9), encoded by WUM_RS08615.
- 2-methylbutanoyl-ACP,2-methylbutyryl-ACP + H+ + Malonyl-[acyl-carrier protein] -> 4-methyl-3-oxo-hexanoyl-ACP + acyl carrier protein + CO2 in the cytosol. 4-methyl-3-oxo-hexanoyl-ACPmalonyl-[acyl-carrier-protein] C-acyltransferase (decarboxylating) (EC 2.3.1.41), encoded by WUM_RS08480 and WUM_RS08485.
- 4-methyl-3-oxo-hexanoyl-ACP + H+ + NADPH <-> 4-methyl-3-hydroxy-hexanoyl-ACP + NADP+ in the cytosol. 4-methyl-3-oxo-hexanoyl-ACPNADP+ oxidoreductase (EC 1.1.1.100), encoded by WUM_RS09690.
- 4-methyl-3-hydroxy-hexanoyl-ACP -> 4-methyl-trans-hex-2-enoyl-ACP + H2O in the cytosol. 4-methyl-3-hydroxy-hexanoyl-ACP hydro-lyase (EC 4.2.1.59), no gene assigned.
- 4-methyl-trans-hex-2-enoyl-ACP + H+ + NADH -> 4-methyl-hexanoyl-ACP + NAD+ in the cytosol. 4-methyl-trans-hex-2-enoyl-ACPNAD+ oxidoreductase (A-specific) (EC 1.3.1.9), encoded by WUM_RS08615.
- 4-methyl-hexanoyl-ACP + H+ + Malonyl-[acyl-carrier protein] -> 6-methyl-3-oxo-octanoyl-ACP + acyl carrier protein + CO2 in the cytosol. 4-methyl-hexanoyl-ACPmalonyl-[acyl-carrier-protein] C-acyltransferase (decarboxylating) (EC 2.3.1.41), encoded by WUM_RS08485 and WUM_RS08480.
- 6-methyl-3-oxo-octanoyl-ACP + H+ + NADPH <-> 6-methyl-3-hydroxy-octanoyl-ACP + NADP+ in the cytosol. 6-methyl-3-oxo-octanoyl-ACPNADP+ oxidoreductase (EC 1.1.1.100), encoded by WUM_RS09690.
- 6-methyl-3-hydroxy-octanoyl-ACP -> 6-methyl-trans-oct-2-enoyl-ACP + H2O in the cytosol. 6-methyl-3-hydroxy-octanoyl-ACP hydro-lyase (EC 4.2.1.59), no gene assigned.
- 6-methyl-trans-oct-2-enoyl-ACP + H+ + NADH -> 6-methyl-octanoyl-ACP + NAD+ in the cytosol. 6-methyl-trans-oct-2-enoyl-ACPNAD+ oxidoreductase (A-specific) (EC 1.3.1.9), encoded by WUM_RS08615.
- 6-methyl-octanoyl-ACP + H+ + Malonyl-[acyl-carrier protein] -> 8-methyl-3-oxo-decanoyl-ACP + acyl carrier protein + CO2 in the cytosol. 6-methyl-octanoyl-ACPmalonyl-[acyl-carrier-protein] C-acyltransferase (decarboxylating) (EC 2.3.1.41), encoded by WUM_RS08480 and WUM_RS08485.
- 8-methyl-3-oxo-decanoyl-ACP + H+ + NADPH <-> 8-methyl-3-hydroxy-decanoyl-ACP + NADP+ in the cytosol. 8-methyl-3-oxo-decanoyl-ACPNADP+ oxidoreductase (EC 1.1.1.100), encoded by WUM_RS09690.
- 8-methyl-3-hydroxy-decanoyl-ACP -> 8-methyl-trans-dec-2-enoyl-ACP + H2O in the cytosol. 8-methyl-3-hydroxy-decanoyl-ACP hydro-lyase (EC 4.2.1.59), no gene assigned.
- 8-methyl-trans-dec-2-enoyl-ACP + H+ + NADH -> 8-methyl-decanoyl-ACP + NAD+ in the cytosol. 8-methyl-trans-dec-2-enoyl-ACPNAD+ oxidoreductase (A-specific) (EC 1.3.1.9), encoded by WUM_RS08615.
- 8-methyl-decanoyl-ACP + H+ + Malonyl-[acyl-carrier protein] -> 10-methyl-3-oxo-dodecanoyl-ACP + acyl carrier protein + CO2 in the cytosol. 8-methyl-decanoyl-ACPmalonyl-[acyl-carrier-protein] C-acyltransferase (decarboxylating) (EC 2.3.1.41), encoded by WUM_RS08480 and WUM_RS08485.
- 10-methyl-3-oxo-dodecanoyl-ACP + H+ + NADPH <-> 10-methyl-3-hydroxy-dodecanoyl-ACP + NADP+ in the cytosol. 10-methyl-3-oxo-dodecanoyl-ACPNADP+ oxidoreductase (EC 1.1.1.100), encoded by WUM_RS09690.
- 10-methyl-3-hydroxy-dodecanoyl-ACP -> 10-methyl-trans-dodec-2-enoyl-ACP + H2O in the cytosol. 10-methyl-3-hydroxy-dodecanoyl-ACP hydro-lyase (EC 4.2.1.59), no gene assigned.
- 10-methyl-trans-dodec-2-enoyl-ACP + H+ + NADH -> 10-methyl-dodecanoyl-ACP + NAD+ in the cytosol. 10-methyl-trans-dodec-2-enoyl-ACPNAD+ oxidoreductase (A-specific) (EC 1.3.1.9), encoded by WUM_RS08615.
- 10-methyl-dodecanoyl-ACP + H+ + Malonyl-[acyl-carrier protein] -> 12-methyl-3-oxo-tetra-decanoyl-ACP + acyl carrier protein + CO2 in the cytosol. 10-methyl-dodecanoyl-ACPmalonyl-[acyl-carrier-protein] C-acyltransferase (decarboxylating) (EC 2.3.1.41), encoded by WUM_RS08480 and WUM_RS08485.
- 12-methyl-3-oxo-tetra-decanoyl-ACP + H+ + NADPH <-> 12-methyl-3-hydroxy-tetra-decanoyl-ACP + NADP+ in the cytosol. 12-methyl-3-oxo-tetra-decanoyl-ACPNADP+ oxidoreductase (EC 1.1.1.100), encoded by WUM_RS09690.
- 12-methyl-3-hydroxy-tetra-decanoyl-ACP -> 12-methyl-trans-tetra-dec-2-enoyl-ACP + H2O in the cytosol. 12-methyl-3-hydroxy-tetra-decanoyl-ACP hydro-lyase (EC 4.2.1.59), no gene assigned.
- 12-methyl-trans-tetra-dec-2-enoyl-ACP + H+ + NADH -> 12-methyl-tetra-decanoyl-ACP + NAD+ in the cytosol. 12-methyl-trans-tetra-dec-2-enoyl-ACPNAD+ oxidoreductase (A-specific) (EC 1.3.1.9), encoded by WUM_RS08615.
- 12-methyl-tetra-decanoyl-ACP + H+ + Malonyl-[acyl-carrier protein] -> 14-methyl-3-oxo-hexa-decanoyl-ACP + acyl carrier protein + CO2 in the cytosol. 12-methyl-tetra-decanoyl-ACPmalonyl-[acyl-carrier-protein] C-acyltransferase (decarboxylating) (EC 2.3.1.41), encoded by WUM_RS08485 and WUM_RS08480.
- 14-methyl-3-oxo-hexa-decanoyl-ACP + H+ + NADPH <-> 14-methyl-3-hydroxy-hexa-decanoyl-ACP + NADP+ in the cytosol. 14-methyl-3-oxo-hexa-decanoyl-ACPNADP+ oxidoreductase (EC 1.1.1.100), encoded by WUM_RS09690.
- 14-methyl-3-hydroxy-hexa-decanoyl-ACP -> 14-methyl-trans-hexa-dec-2-enoyl-ACP + H2O in the cytosol. 14-methyl-3-hydroxy-hexa-decanoyl-ACP hydro-lyase (EC 4.2.1.59), no gene assigned.
- 14-methyl-trans-hexa-dec-2-enoyl-ACP + H+ + NADH -> 14-methyl-hexa-decanoyl-ACP + NAD+ in the cytosol. 14-methyl-trans-hexa-dec-2-enoyl-ACPNAD+ oxidoreductase (A-specific) (EC 1.3.1.9), encoded by WUM_RS08615.
- H+ + NADH + trans-Oct-2-enoyl-CoA -> NAD+ + Octanoyl-CoA (n-C8:0CoA) in the cytosol. acyl-CoA dehydrogenase (octanoyl-CoA), reversed (EC 1.3.8.7, 1.3.8.8), encoded by WUM_RS15255 or WUM_RS04655.
- trans-Dec-2-enoyl-CoA + H+ + NADH -> Decanoyl-CoA (n-C10:0CoA) + NAD+ in the cytosol. acyl-CoA dehydrogenase (decanoyl-CoA), reversed (EC 1.3.8.7, 1.3.8.8), encoded by WUM_RS04655 or WUM_RS15255.
- trans-Dodec-2-enoyl-CoA + H+ + NADH -> Dodecanoyl-CoA (n-C12:0CoA) + NAD+ in the cytosol. acyl-CoA dehydrogenase (dodecanoyl-CoA), reversed (EC 1.3.8.7, 1.3.8.8), encoded by WUM_RS15255 or WUM_RS04655.
- H+ + NADH + trans-Tetradec-2-enoyl-CoA -> NAD+ + Tetradecanoyl-CoA (n-C14:0CoA) in the cytosol. acyl-CoA dehydrogenase (tetradecanoyl-CoA), reversed (EC 1.3.8.7, 1.3.8.8), encoded by WUM_RS15255 or WUM_RS04655.
- H+ + trans-Hexadec-2-enoyl-CoA + NADH -> NAD+ + Palmitoyl-CoA (n-C16:0CoA) in the cytosol. acyl-CoA dehydrogenase (hexadecanoyl-CoA), irreversible (EC 1.3.8.7, 1.3.8.8), encoded by WUM_RS15255 or WUM_RS04655.
- 10-methyl-trans-undec-2-enoyl-ACP + H+ + NADH -> 10-methyl-undecanoyl-ACP + NAD+ in the cytosol. 10-methyl-trans-undec-2-enoyl-ACPNAD+ oxidoreductase (A-specific) (EC 1.3.1.9), encoded by WUM_RS08615.
- 10-methyl-undecanoyl-ACP + H+ + Malonyl-[acyl-carrier protein] -> 12-methyl-3-oxo-tridecanoyl-ACP + acyl carrier protein + CO2 in the cytosol. 10-methyl-undecanoyl-ACPmalonyl-[acyl-carrier-protein] C-acyltransferase (decarboxylating) (EC 2.3.1.41), encoded by WUM_RS08485 and WUM_RS08480.
- 12-methyl-3-oxo-tridecanoyl-ACP + H+ + NADPH <-> 12-methyl-3-hydroxy-tridecanoyl-ACP + NADP+ in the cytosol. 12-methyl-3-oxo-tridecanoyl-ACPNADP+ oxidoreductase (EC 1.1.1.100), encoded by WUM_RS09690.
- 12-methyl-trans-tridec-2-enoyl-ACP + H+ + NADH -> 12-methyl-tridecanoyl-ACP + NAD+ in the cytosol. 12-methyl-trans-tridec-2-enoyl-ACPNAD+ oxidoreductase (A-specific) (EC 1.3.1.9), encoded by WUM_RS08615.
- 12-methyl-tridecanoyl-ACP + H+ + Malonyl-[acyl-carrier protein] -> 14-methyl-3-oxo-pentadecanoyl-ACP + acyl carrier protein + CO2 in the cytosol. 12-methyl-tridecanoyl-ACPmalonyl-[acyl-carrier-protein] C-acyltransferase (decarboxylating) (EC 2.3.1.41), encoded by WUM_RS08485 and WUM_RS08480.
- 14-methyl-3-oxo-pentadecanoyl-ACP + H+ + NADPH <-> 14-methyl-3-hydroxy-pentadecanoyl-ACP + NADP+ in the cytosol. 14-methyl-3-oxo-pentadecanoyl-ACPNADP+ oxidoreductase (EC 1.1.1.100), encoded by WUM_RS09690.
- 14-methyl-trans-pentadec-2-enoyl-ACP + H+ + NADH -> 14-methyl-pentadecanoyl-ACP + NAD+ in the cytosol. 14-methyl-trans-pentadec-2-enoyl-ACPNAD+ oxidoreductase (A-specific) (EC 1.3.1.9), encoded by WUM_RS08615.
- 4-methyl-trans-pent-2-enoyl-ACP + H+ + NADH -> 4-methyl-pentanoyl-ACP + NAD+ in the cytosol. 4-methyl-trans-pent-2-enoyl-ACPNAD+ oxidoreductase (A-specific) (EC 1.3.1.9), encoded by WUM_RS08615.
- 4-methyl-pentanoyl-ACP + H+ + Malonyl-[acyl-carrier protein] -> 6-methyl-3-oxo-heptanoyl-ACP + acyl carrier protein + CO2 in the cytosol. 4-methyl-pentanoyl-ACPmalonyl-[acyl-carrier-protein] C-acyltransferase (decarboxylating) (EC 2.3.1.41), encoded by WUM_RS08485 and WUM_RS08480.
- 6-methyl-3-oxo-heptanoyl-ACP + H+ + NADPH <-> 6-methyl-3-hydroxy-heptanoyl-ACP + NADP+ in the cytosol. 6-methyl-3-oxo-heptanoyl-ACPNADP+ oxidoreductase (EC 1.1.1.100), encoded by WUM_RS09690.
- 6-methyl-trans-hept-2-enoyl-ACP + H+ + NADH -> 6-methyl-heptanoyl-ACP + NAD+ in the cytosol. 6-methyl-trans-hept-2-enoyl-ACPNAD+ oxidoreductase (A-specific) (EC 1.3.1.9), encoded by WUM_RS08615.
- 6-methyl-heptanoyl-ACP + H+ + Malonyl-[acyl-carrier protein] -> 8-methyl-3-oxo-nonanoyl-ACP + acyl carrier protein + CO2 in the cytosol. 6-methyl-heptanoyl-ACPmalonyl-[acyl-carrier-protein] C-acyltransferase (decarboxylating) (EC 2.3.1.41), encoded by WUM_RS08480 and WUM_RS08485.
- 8-methyl-3-oxo-nonanoyl-ACP + H+ + NADPH <-> 8-methyl-3-hydroxy-nonanoyl-ACP + NADP+ in the cytosol. 8-methyl-3-oxo-nonanoyl-ACPNADP+ oxidoreductase (EC 1.1.1.100), encoded by WUM_RS09690.
- 8-methyl-trans-non-2-enoyl-ACP + H+ + NADH -> 8-methyl-nonanoyl-ACP + NAD+ in the cytosol. 8-methyl-trans-non-2-enoyl-ACPNAD+ oxidoreductase (A-specific) (EC 1.3.1.9), encoded by WUM_RS08615.
- 8-methyl-nonanoyl-ACP + H+ + Malonyl-[acyl-carrier protein] -> 10-methyl-3-oxo-undecanoyl-ACP + acyl carrier protein + CO2 in the cytosol. 8-methyl-nonanoyl-ACPmalonyl-[acyl-carrier-protein] C-acyltransferase (decarboxylating) (EC 2.3.1.41), encoded by WUM_RS08480 and WUM_RS08485.
- 10-methyl-3-oxo-undecanoyl-ACP + H+ + NADPH <-> 10-methyl-3-hydroxy-undecanoyl-ACP + NADP+ in the cytosol. 10-methyl-3-oxo-undecanoyl-ACPNADP+ oxidoreductase (EC 1.1.1.100), encoded by WUM_RS09690.
- 2-methylcrotonoyl-CoA(4-) + H2O <-> (2S,3S)-3-hydroxy-2-methylbutanoyl-CoA(4-) in the cytosol. 2-Methylprop-2-enoyl-CoA (2-Methylbut-2-enoyl-CoA) (EC 4.2.1.17), encoded by WUM_RS04935.
- (2S,3S)-3-hydroxy-2-methylbutanoyl-CoA(4-) + NAD+ <-> 2-methylacetoacetyl-CoA(4-) + H+ + NADH in the cytosol. 3-hydroxyacyl-CoA dehydrogenase (2-Methylacetoacetyl-CoA) (EC 1.1.1.35), encoded by (WUM_RS15560 or WUM_RS04935) and WUM_RS04935.
- ATP + CoA + tetradecanoate (n-C14:0) -> AMP + Diphosphate + Tetradecanoyl-CoA (n-C14:0CoA) in the cytosol. Fatty-Acid- Coenzyme A Ligase (Tetradecanoate) (EC 6.2.1.3), encoded by WUM_RS06575 or WUM_RS04945 or WUM_RS04675.
- ATP + CoA + Hexadecanoate (n-C16:0) -> AMP + Palmitoyl-CoA (n-C16:0CoA) + Diphosphate in the cytosol. C160 Fatty Acid Activation (EC 6.2.1.3), encoded by WUM_RS04675 or WUM_RS04945 or WUM_RS06575.
- ATP + CoA + Hexadecenoate (n-C16:1) <-> AMP + Hexadecenoyl-CoA (n-C16:1CoA) + Diphosphate in the cytosol. Fatty-Acid- Coenzyme A Ligase (Hexadecenoate), encoded by WUM_RS04945 or WUM_RS04675 or WUM_RS06575.
- ATP + CoA + octadecanoate (n-C18:0) -> AMP + Diphosphate + Stearoyl-CoA (n-C18:0CoA) in the cytosol. C180 Fatty Acid Activation (EC 6.2.1.3), encoded by WUM_RS06575 or WUM_RS04945 or WUM_RS04675.
- ATP + CoA + octadecenoate (n-C18:1) -> AMP + Octadecenoyl-CoA (n-C18:1CoA) + Diphosphate in the cytosol. C181 Fatty Acid Activation (EC 6.2.1.3), encoded by WUM_RS04945 or WUM_RS04675 or WUM_RS06575.
- ATP + CoA + Fatty acid (Anteiso-C15:0) <-> fa4coa,Anteiso-C15:0 CoA Anteisopentadecanoyl-CoA + AMP + Diphosphate in the cytosol. fatty-acid--CoA ligase (ANTEISO15) (EC 6.2.1.3), encoded by WUM_RS06575 or WUM_RS04945 or WUM_RS04675.
- ATP + CoA + Fatty acid (Anteiso-C17:0) <-> fa12coa,Anteiso-C17:0 CoA Anteisoheptadecanoyl-CoA + AMP + Diphosphate in the cytosol. fatty-acid--CoA ligase (ANTEISO17) (EC 6.2.1.3), encoded by WUM_RS06575 or WUM_RS04675 or WUM_RS04945.
- ATP + CoA + Fatty acid (Iso-C14:0) <-> AMP + fa1coa,Iso-C14:0 CoA Isotetradecanoyl-CoA + Diphosphate in the cytosol. fatty-acid--CoA ligase (ISO14) (EC 6.2.1.3), encoded by WUM_RS06575 or WUM_RS04675 or WUM_RS04945.
- ATP + CoA + Fatty acid (Iso-C15:0) <-> AMP + fa3coa,Iso-C15:0 CoA Isopentadecanoyl-CoA + Diphosphate in the cytosol. fatty-acid--CoA ligase (ISO15) (EC 6.2.1.3), encoded by WUM_RS06575 or WUM_RS04945 or WUM_RS04675.
- ATP + CoA + Fatty acid (iso-C16:0) <-> AMP + fa6coa,Iso-C16:0 CoA Isohexadecanoyl-CoA + Diphosphate in the cytosol. fatty-acid--CoA ligase (ISO16) (EC 6.2.1.3), encoded by WUM_RS06575 or WUM_RS04945 or WUM_RS04675.
- ATP + CoA + Fatty acid (Iso-C17:0) <-> AMP + fa11coa, Iso-C17:0 CoA Isoheptadecanoyl-CoA + Diphosphate in the cytosol. fatty-acid--CoA ligase (ISO17) (EC 6.2.1.3), encoded by WUM_RS04945 or WUM_RS04675 or WUM_RS06575.
- Acetoacetyl-CoA + H+ + NADH <-> (S)-3-hydroxybutanoyl-CoA(4-) + NAD+ in the cytosol. 3-hydroxyacyl-CoA dehydrogenase (acetoacetyl-CoA) (EC 1.1.1.35), encoded by (WUM_RS15560 or WUM_RS04935) and WUM_RS04935.
- 3-Oxohexanoyl-CoA + H+ + NADH <-> (S)-3-Hydroxyhexanoyl-CoA + NAD+ in the cytosol. 3-hydroxyacyl-CoA dehydrogenase (3-oxohexanoyl-CoA) (EC 1.1.1.35), encoded by WUM_RS04935 and (WUM_RS04935 or WUM_RS15560).
- 3-Oxooctanoyl-CoA + H+ + NADH <-> (S)-3-Hydroxyoctanoyl-CoA + NAD+ in the cytosol. 3-hydroxyacyl-CoA dehydrogenase (3-oxooctanoyl-CoA) (EC 1.1.1.35), encoded by (WUM_RS04935 or WUM_RS15560) and WUM_RS04935.
- 3-Oxodecanoyl-CoA + H+ + NADH <-> (S)-3-Hydroxydecanoyl-CoA + NAD+ in the cytosol. 3-hydroxyacyl-CoA dehydrogenase (3-oxodecanoyl-CoA) (EC 1.1.1.35), encoded by (WUM_RS04935 or WUM_RS15560) and WUM_RS04935.
- 3-Oxododecanoyl-CoA + H+ + NADH <-> (S)-3-Hydroxydodecanoyl-CoA + NAD+ in the cytosol. 3-hydroxyacyl-CoA dehydrogenase (3-oxododecanoyl-CoA) (EC 1.1.1.35), encoded by (WUM_RS04935 or WUM_RS15560) and WUM_RS04935.
- 3-Oxotetradecanoyl-CoA + H+ + NADH <-> (S)-3-Hydroxytetradecanoyl-CoA + NAD+ in the cytosol. 3-hydroxyacyl-CoA dehydrogenase (3-oxotetradecanoyl-CoA) (EC 1.1.1.35), encoded by (WUM_RS04935 or WUM_RS15560) and WUM_RS04935.
- 3-oxopalmitoyl-CoA(4-) + H+ + NADH <-> (S)-3-Hydroxyhexadecanoyl-CoA + NAD+ in the cytosol. 3-hydroxyacyl-CoA dehydrogenase (3-oxohexadecanoyl-CoA) (EC 1.1.1.35), encoded by WUM_RS04935 and (WUM_RS15560 or WUM_RS04935).
- (3S)-3-Hydroxyadipyl-CoA + NAD+ -> H+ + NADH + 3-Oxoadipyl-CoA in the cytosol. 3-hydroxyadipyl-CoA dehydrogenase (NADH) (EC 1.1.1.35), encoded by (WUM_RS04935 or WUM_RS15560) and WUM_RS04935.
- Acetyl-ACP + H+ + Malonyl-[acyl-carrier protein] -> acyl carrier protein + Acetoacetyl-ACP + CO2 in the cytosol. beta-ketoacyl-ACP synthase (EC 2.3.1.41), encoded by WUM_RS08480 and WUM_RS08485.
- Acetoacetyl-ACP + H+ + NADPH <-> (3R)-3-Hydroxyacyl-[acyl-carrier protein] + NADP+ in the cytosol. 3-oxoacyl-[acyl-carrier-protein] reductase (n-C4:0) (EC 1.1.1.100), encoded by WUM_RS09690.
- (3R)-3-Hydroxyacyl-[acyl-carrier protein] -> But-2-enoyl-[acyl-carrier protein] + H2O in the cytosol. 3-hydroxyacyl-[acyl-carrier-protein] dehydratase (n-C4:0) (EC 4.2.1.59), no gene assigned.
- But-2-enoyl-[acyl-carrier protein] + H+ + NADH -> Butyryl-ACP (n-C4:0ACP) + NAD+ in the cytosol. enoyl-[acyl-carrier-protein] reductase (NADH) (n-C4:0) (EC 1.3.1.9), encoded by WUM_RS08615.
- Butyryl-ACP (n-C4:0ACP) + H+ + Malonyl-[acyl-carrier protein] -> 3-Oxohexanoyl-[acyl-carrier protein] + acyl carrier protein + CO2 in the cytosol. 3-oxoacyl-[acyl-carrier-protein] synthase (n-C6:0) (EC 2.3.1.41), encoded by WUM_RS08485 and WUM_RS08480.
- 3-Oxohexanoyl-[acyl-carrier protein] + H+ + NADPH <-> (R)-3-Hydroxyhexanoyl-[acyl-carrier protein] + NADP+ in the cytosol. 3-oxoacyl-[acyl-carrier-protein] reductase (n-C6:0) (EC 1.1.1.100), encoded by WUM_RS09690.
- (R)-3-Hydroxyhexanoyl-[acyl-carrier protein] -> H2O + trans-Hex-2-enoyl-[acyl-carrier protein] in the cytosol. 3-hydroxyacyl-[acyl-carrier-protein] dehydratase (n-C6:0) (EC 4.2.1.59), no gene assigned.
- H+ + NADH + trans-Hex-2-enoyl-[acyl-carrier protein] -> Hexanoyl-ACP (n-C6:0ACP) + NAD+ in the cytosol. enoyl-[acyl-carrier-protein] reductase (NADH) (n-C6:0) (EC 1.3.1.9), encoded by WUM_RS08615.
- H+ + Hexanoyl-ACP (n-C6:0ACP) + Malonyl-[acyl-carrier protein] -> 3-Oxooctanoyl-[acyl-carrier protein] + acyl carrier protein + CO2 in the cytosol. 3-oxoacyl-[acyl-carrier-protein] synthase (n-C8:0) (EC 2.3.1.41), encoded by WUM_RS08485 and WUM_RS08480.
- 3-Oxooctanoyl-[acyl-carrier protein] + H+ + NADPH <-> (R)-3-Hydroxyoctanoyl-[acyl-carrier protein] + NADP+ in the cytosol. 3-oxoacyl-[acyl-carrier-protein] reductase (n-C8:0) (EC 1.1.1.100), encoded by WUM_RS09690.
- (R)-3-Hydroxyoctanoyl-[acyl-carrier protein] -> H2O + trans-Oct-2-enoyl-[acyl-carrier protein] in the cytosol. 3-hydroxyacyl-[acyl-carrier-protein] dehydratase (n-C8:0) (EC 4.2.1.59), no gene assigned.
- H+ + NADH + trans-Oct-2-enoyl-[acyl-carrier protein] -> NAD+ + Octanoyl-ACP (n-C8:0ACP) in the cytosol. enoyl-[acyl-carrier-protein] reductase (NADH) (n-C8:0) (EC 1.3.1.9), encoded by WUM_RS08615.
- H+ + Malonyl-[acyl-carrier protein] + Octanoyl-ACP (n-C8:0ACP) -> 3-Oxodecanoyl-[acyl-carrier protein] + acyl carrier protein + CO2 in the cytosol. 3-oxoacyl-[acyl-carrier-protein] synthase (n-C10:0) (EC 2.3.1.41), encoded by WUM_RS08485 and WUM_RS08480.
- 3-Oxodecanoyl-[acyl-carrier protein] + H+ + NADPH <-> (R)-3-Hydroxydecanoyl-[acyl-carrier protein] + NADP+ in the cytosol. 3-oxoacyl-[acyl-carrier-protein] reductase (n-C10:0) (EC 1.1.1.100), encoded by WUM_RS09690.
- (R)-3-Hydroxydecanoyl-[acyl-carrier protein] -> H2O + trans-Dec-2-enoyl-[acyl-carrier protein] in the cytosol. 3-hydroxyacyl-[acyl-carrier-protein] dehydratase (n-C10:0) (EC 4.2.1.59), no gene assigned.
- H+ + NADH + trans-Dec-2-enoyl-[acyl-carrier protein] -> Decanoyl-ACP (n-C10:0ACP) + NAD+ in the cytosol. enoyl-[acyl-carrier-protein] reductase (NADH) (n-C10:0) (EC 1.3.1.9), encoded by WUM_RS08615.
- Decanoyl-ACP (n-C10:0ACP) + H+ + Malonyl-[acyl-carrier protein] -> 3-Oxododecanoyl-[acyl-carrier protein] + acyl carrier protein + CO2 in the cytosol. 3-oxoacyl-[acyl-carrier-protein] synthase (n-C12:0) (EC 2.3.1.41), encoded by WUM_RS08485 and WUM_RS08480.
- 3-Oxododecanoyl-[acyl-carrier protein] + H+ + NADPH <-> (R)-3-Hydroxydodecanoyl-[acyl-carrier protein] + NADP+ in the cytosol. 3-oxoacyl-[acyl-carrier-protein] reductase (n-C12:0) (EC 1.1.1.100), encoded by WUM_RS09690.
- (R)-3-Hydroxydodecanoyl-[acyl-carrier protein] -> H2O + trans-Dodec-2-enoyl-[acyl-carrier protein] in the cytosol. 3-hydroxyacyl-[acyl-carrier-protein] dehydratase (n-C12:0) (EC 4.2.1.59), no gene assigned.
- H+ + NADH + trans-Dodec-2-enoyl-[acyl-carrier protein] -> Dodecanoyl-ACP (n-C12:0ACP) + NAD+ in the cytosol. enoyl-[acyl-carrier-protein] reductase (NADH) (n-C12:0) (EC 1.3.1.9), encoded by WUM_RS08615.
- Dodecanoyl-ACP (n-C12:0ACP) + H+ + Malonyl-[acyl-carrier protein] -> 3-Oxotetradecanoyl-[acyl-carrier protein] + acyl carrier protein + CO2 in the cytosol. 3-oxoacyl-[acyl-carrier-protein] synthase (n-C14:0) (EC 2.3.1.41), encoded by WUM_RS08485 and WUM_RS08480.
- 3-Oxotetradecanoyl-[acyl-carrier protein] + H+ + NADPH <-> (R)-3-Hydroxytetradecanoyl-[acyl-carrier protein] + NADP+ in the cytosol. 3-oxoacyl-[acyl-carrier-protein] reductase (n-C14:0) (EC 1.1.1.100), encoded by WUM_RS09690.
- (R)-3-Hydroxytetradecanoyl-[acyl-carrier protein] -> H2O + trans-Tetradec-2-enoyl-[acyl-carrier protein] in the cytosol. 3-hydroxyacyl-[acyl-carrier-protein] dehydratase (n-C14:0) (EC 4.2.1.59), no gene assigned.
- H+ + NADH + trans-Tetradec-2-enoyl-[acyl-carrier protein] -> Myristoyl-ACP (n-C14:0ACP) + NAD+ in the cytosol. enoyl-[acyl-carrier-protein] reductase (NADH) (n-C14:0) (EC 1.3.1.9), encoded by WUM_RS08615.
- H+ + Malonyl-[acyl-carrier protein] + Myristoyl-ACP (n-C14:0ACP) -> 3-Oxohexadecanoyl-[acyl-carrier protein] + acyl carrier protein + CO2 in the cytosol. 3-oxoacyl-[acyl-carrier-protein] synthase (n-C16:0) (EC 2.3.1.41), encoded by WUM_RS08485 and WUM_RS08480.
- 3-Oxohexadecanoyl-[acyl-carrier protein] + H+ + NADPH <-> R-3-hydroxypalmitoyl-[acyl-carrier protein] + NADP+ in the cytosol. 3-oxoacyl-[acyl-carrier-protein] reductase (n-C16:0) (EC 1.1.1.100), encoded by WUM_RS09690.
- R-3-hydroxypalmitoyl-[acyl-carrier protein] -> H2O + trans-Hexadec-2-enoyl-[acyl-carrier protein] in the cytosol. 3-hydroxyacyl-[acyl-carrier-protein] dehydratase (n-C16:0) (EC 4.2.1.59), no gene assigned.
- H+ + NADH + trans-Hexadec-2-enoyl-[acyl-carrier protein] -> NAD+ + Palmitoyl-ACP (n-C16:0ACP) in the cytosol. enoyl-[acyl-carrier-protein] reductase (NADH) (n-C16:0) (EC 1.3.1.9), encoded by WUM_RS08615.
- H+ + Malonyl-[acyl-carrier protein] + Palmitoyl-ACP (n-C16:0ACP) -> 3-Oxooctadecanoyl-[acyl-carrier protein] + acyl carrier protein + CO2 in the cytosol. 3-oxoacyl-[acyl-carrier-protein] synthase (n-C18:0) (EC 2.3.1.41), encoded by WUM_RS08485 and WUM_RS08480.
- 3-Oxooctadecanoyl-[acyl-carrier protein] + H+ + NADPH <-> (R)-3-Hydroxyoctadecanoyl-[acyl-carrier protein] + NADP+ in the cytosol. 3-oxoacyl-[acyl-carrier-protein] reductase (n-C18:0) (EC 1.1.1.100), encoded by WUM_RS09690.
- (R)-3-Hydroxyoctadecanoyl-[acyl-carrier protein] -> H2O + trans-octadec-2-enoyl-[acyl-carrier protein] in the cytosol. 3-hydroxyacyl-[acyl-carrier-protein] dehydratase (n-C18:0) (EC 4.2.1.59), no gene assigned.
- H+ + NADH + trans-octadec-2-enoyl-[acyl-carrier protein] -> NAD+ + Octadecanoyl-ACP (n-C18:0ACP) in the cytosol. enoyl-[acyl-carrier-protein] reductase (NADH) (n-C18:0) (EC 1.3.1.9), encoded by WUM_RS08615.